AGORA2 Salmonella enterica subsp enterica serovar Newport str CVM 19443: Taurine and hypotaurine metabolism
Organism: Salmonella enterica subsp enterica serovar Newport str CVM 19443
3 reactions and 8 genes.

1. 3-Sulfoalanine Carboxy-Lyase, EC 4.1.1.15, 4.1.1.29
   L-cysteate(1-) + H+ → CO2 + Taurine  (cytosol)
   Genes: WP_000978691.1 or WP_001278580.1

2. L-arginine:taurine amidinotransferase
   L-arginine + Taurine ⇌ Ornithine + Taurocyamine  (cytosol)
   Genes: SEEN443_RS30010 or SEEN443_RS47295 or WP_000130175.1 or SEEN443_RS29400 or WP_001072436.1

3. Hypotaurine:NAD+ Oxidoreductase
   H2O + Hypotaurine + NAD+ ⇌ H+ + NADH + Taurine  (cytosol)
   Genes: WP_000160778.1

Genes: WP_000978691.1, WP_001278580.1, SEEN443_RS30010, SEEN443_RS47295, WP_000130175.1, SEEN443_RS29400, WP_001072436.1, WP_000160778.1